Tryptophan metabolism in Salmonella enterica subsp enterica serovar Poona str 2010K 2244
Subsystem of AGORA2 Salmonella enterica subsp enterica serovar Poona str 2010K 2244, a genome-scale metabolic model of Salmonella enterica subsp enterica serovar Poona str 2010K 2244, version 2.01. It holds 16 reactions and 26 genes.

reaction | equation | compartment | EC | gene rule | PMID
5-Hydroxy-L-Tryptophan Decarboxy-Lyase | 5-hydroxy-L-tryptophan + H+ => CO2 + Serotonin | cytosol | 4.1.1.28 | L095_RS0102600 or WP_001005549.1 | -
5-Hydroxykynurenamine Decarboxy-Lyase | 5-hydroxykynurenine + H+ => 5-Hydroxykynurenamine + CO2 | cytosol | 4.1.1.28 | WP_001005549.1 or L095_RS0102600 | -
Acetyl Coenzyme A C-Acetyltransferase | 2 Acetyl-CoA <=> Acetoacetyl-CoA + CoA | cytosol | 2.3.1.9 | (WP_001248130.1 or L095_RS0107460 or L095_RS0111785 or WP_000438778.1) or (WP_000665979.1 or L095_RS0107460 or L095_RS0111785 or L095_RS0103275) | -
anthranilate synthase | chorismate + L-glutamine => anthranilate + L-glutamate + H+ + Pyruvate | cytosol | 4.1.3.27 | 1328331.3.2835_1.peg or 1328331.3.2836_2_5.peg | -
anthranilate phosphoribosyltransferase | anthranilate + 5-Phospho-alpha-D-ribose 1-diphosphate => Diphosphate + N-(5-Phospho-D-ribosyl)anthranilate | cytosol | 2.4.2.18 | 1328331.3.2836_2_5.peg | -
phosphoribosylanthranilate isomerase | N-(5-Phospho-D-ribosyl)anthranilate <=> 1-(2-Carboxyphenylamino)-1-deoxy-D-ribulose 5-phosphate | cytosol | 5.3.1.24 | 1328331.3.2837_9_6.peg | -
indole-3-glycerol-phosphate synthase | 1-(2-Carboxyphenylamino)-1-deoxy-D-ribulose 5-phosphate + H+ => C-(3-Indolyl)-glycerol 3-phosphate + CO2 + H2O | cytosol | 4.1.1.48 | 1328331.3.2837_9_6.peg | -
tryptophan synthase (indoleglycerol phosphate) | C-(3-Indolyl)-glycerol 3-phosphate + L-serine => Glyceraldehyde 3-phosphate + H2O + L-tryptophan | cytosol | 4.2.1.20 | 1328331.3.2838_11.peg or 1328331.3.2839_10.peg | -
(1S,2R)-1-C-(indol-3-yl)glycerol 3-phosphate | C-(3-Indolyl)-glycerol 3-phosphate <=> Glyceraldehyde 3-phosphate + Indole | cytosol | 4.2.1.20 | (L095_RS0114230 and L095_RS0114225) or L095_RS0104045 | -
tryptophan synthase (indole) | Indole + L-serine => H2O + L-tryptophan | cytosol | 4.2.1.122, 4.2.1.20 | (L095_RS0114230 and L095_RS0114225) or L095_RS0104045 | -
L-Tryptophan Decarboxy-Lyase | H+ + L-tryptophan => CO2 + Tryptamine | cytosol | 4.1.1.28 | WP_001005549.1 or L095_RS0102600 | -
anthranilate synthase 2 | chorismate + Ammonium => anthranilate + H2O + H+ + Pyruvate | cytosol | 4.1.3.27 | (L095_RS0114210 and L095_RS0114215) or (L095_RS0104025 or WP_000052223.1) | -
5-(2-Formylethyl)-4,6-dihydroxypicolinate: NADP+ Oxidoreductase | 5-(beta-Formylethyl)-4,6-dihydroxypicolinate + H2O + NADP+ <=> 5-(beta-Carboxyethyl)-4,6-dihydroxypicolinate + 2 H+ + NADPH | cytosol | - | WP_015406251.1 or WP_001289141.1 or L095_RS0116720 | -
5-(2-Formylethyl)-4,6-dihydroxypicolinate: NAD+ Oxidoreductase | 5-(beta-Formylethyl)-4,6-dihydroxypicolinate + H2O + NAD+ <=> 5-(beta-Carboxyethyl)-4,6-dihydroxypicolinate + 2 H+ + NADH | cytosol | - | WP_015406251.1 or L095_RS0116720 or WP_001289141.1 | -
Catalase | 2 3-hydroxyanthranilate + 4 O2 => Cinnavalininate + 2 Hydrogen peroxide + 4 H+ + 2 superoxide | cytosol | 1.11.1.6 | L095_RS0118825 or L095_RS0102575 | -
Picolinic Acid Decarboxylase | cis,cis-2-amino-3-(3-oxoprop-1-enyl)but-2-enedioate + H+ => 2-aminomuconate 6-semialdehyde(1-) + CO2 | cytosol | 4.1.1.45 | WP_001265689.1 | -